Model Exported from COBRA Toolbox (emilpaulitz/PCM): Glycine, serine and threonine metabolism
Organism: an organism or community that the file does not name
47 reactions and 20 genes.

reaction | equation | compartment | EC | gene rule | PMID
R00480_EXP_1: ATP:L-aspartate 4-phosphotransferase | Adenosine 5-triphosphate + Aspartate + 69.1767 prot_G00034 -> Adenosine 5-diphosphate + Aspartyl-4-phosphate | chloroplast | 2.7.2.4 | ATIshikawa_1G38020 | -
R02291_REV: L-Aspartate-4-semialdehyde:NADP+ oxidoreductase (phosphorylating) (reversible) | NADPH + H+, proton + Aspartyl-4-phosphate + 0.44695 prot_standard -> NADP+ + Orthophosphate + Aspartate 4-semialdehyde | chloroplast | 1.2.1.11 | - | -
R01773_REV_EXP_1: L-Homoserine:NAD+ oxidoreductase (reversible) | NADH + H+, proton + Aspartate 4-semialdehyde + 0.155842 prot_G00034 -> Homoserine + NAD+ | chloroplast | 1.1.1.3 | ATIshikawa_1G38020 | -
HSerK_h: H-Ser kinase | Adenosine 5-triphosphate + Homoserine + 0.216762 prot_G00530 -> Adenosine 5-diphosphate + H+, proton + O-Phosphohomoserine | chloroplast | 2.7.1.39 | ATIshikawa_2G17550 | -
R00585: L-serine:pyruvate aminotransferase | Pyruvate + H+, proton + Serine + 0.44695 prot_standard -> L-Alanine + Hydroxypyruvate | chloroplast | 2.6.1.51 | - | -
R00585_REV: L-serine:pyruvate aminotransferase (reversible) | L-Alanine + Hydroxypyruvate + 0.44695 prot_standard -> Pyruvate + H+, proton + Serine | chloroplast | 2.6.1.51 | - | -
R01513_REV_EXP_1: 3-Phospho-D-glycerate:NAD+ 2-oxidoreductase (reversible) | NADH + H+, proton + 3-Phosphohydroxypyruvate + 0.00623437 prot_G00015 -> 3-Phosphoglycerate + NAD+ | chloroplast | 1.1.1.95 | ATIshikawa_1G26550 | -
R01513_EXP_1: 3-Phospho-D-glycerate:NAD+ 2-oxidoreductase | 3-Phosphoglycerate + NAD+ + 0.104089 prot_G00015 -> NADH + H+, proton + 3-Phosphohydroxypyruvate | chloroplast | 1.1.1.95 | ATIshikawa_1G26550 | -
R01513_REV_EXP_2: 3-Phospho-D-glycerate:NAD+ 2-oxidoreductase (reversible) | NADH + H+, proton + 3-Phosphohydroxypyruvate + 0.00581177 prot_G00841 -> 3-Phosphoglycerate + NAD+ | chloroplast | 1.1.1.95 | ATIshikawa_3G28670 | -
R01513_EXP_2: 3-Phospho-D-glycerate:NAD+ 2-oxidoreductase | 3-Phosphoglycerate + NAD+ + 0.0970338 prot_G00841 -> NADH + H+, proton + 3-Phosphohydroxypyruvate | chloroplast | 1.1.1.95 | ATIshikawa_3G28670 | -
R01513_REV_EXP_3: 3-Phospho-D-glycerate:NAD+ 2-oxidoreductase (reversible) | NADH + H+, proton + 3-Phosphohydroxypyruvate + 0.00591697 prot_G00995 -> 3-Phosphoglycerate + NAD+ | chloroplast | 1.1.1.95 | ATIshikawa_4G41740 | -
R01513_EXP_3: 3-Phospho-D-glycerate:NAD+ 2-oxidoreductase | 3-Phosphoglycerate + NAD+ + 0.0987901 prot_G00995 -> NADH + H+, proton + 3-Phosphohydroxypyruvate | chloroplast | 1.1.1.95 | ATIshikawa_4G41740 | -
R01773_REV_EXP_2: L-Homoserine:NAD+ oxidoreductase (reversible) | NADH + H+, proton + Aspartate 4-semialdehyde + 0.157261 prot_G00936 -> Homoserine + NAD+ | chloroplast | 1.1.1.3 | ATIshikawa_4G27230 | -
R01773_EXP_1: L-Homoserine:NAD+ oxidoreductase | Homoserine + NAD+ + 0.155842 prot_G00034 -> NADH + H+, proton + Aspartate 4-semialdehyde | chloroplast | 1.1.1.3 | ATIshikawa_1G38020 | -
R01775_REV_EXP_1: L-homoserine:NADP+ oxidoreductase (reversible) | NADPH + H+, proton + Aspartate 4-semialdehyde + 0.155842 prot_G00034 -> NADP+ + Homoserine | chloroplast | 1.1.1.3 | ATIshikawa_1G38020 | -
R01773_EXP_2: L-Homoserine:NAD+ oxidoreductase | Homoserine + NAD+ + 0.157261 prot_G00936 -> NADH + H+, proton + Aspartate 4-semialdehyde | chloroplast | 1.1.1.3 | ATIshikawa_4G27230 | -
R01775_REV_EXP_2: L-homoserine:NADP+ oxidoreductase (reversible) | NADPH + H+, proton + Aspartate 4-semialdehyde + 0.157261 prot_G00936 -> NADP+ + Homoserine | chloroplast | 1.1.1.3 | ATIshikawa_4G27230 | -
R01775_EXP_1: L-homoserine:NADP+ oxidoreductase | NADP+ + Homoserine + 0.155842 prot_G00034 -> NADPH + H+, proton + Aspartate 4-semialdehyde | chloroplast | 1.1.1.3 | ATIshikawa_1G38020 | -
R02565_REV: p-cumic alcohol:NAD+ oxidoreductase (reversible) | NADH + 2 H+, proton + Betaine + 3.55765 prot_Q9S795 -> H2O, water + Betaine aldehyde + NAD+ | chloroplast | 1.2.1.8 | At1g74920 | -
R01290_REV: L-serine hydro-lyase (adding homocysteine; L-cystathionine-forming) (reversible) | H2O, water + Cystathionine + 0.44695 prot_standard -> Homocysteine + Serine | chloroplast | 4.2.1.22 | - | -
R01290: L-serine hydro-lyase (adding homocysteine; L-cystathionine-forming) | Homocysteine + Serine + 0.44695 prot_standard -> H2O, water + Cystathionine | chloroplast | 4.2.1.22 | - | -
R01466_EXP_1: O-phospho-L-homoserine phosphate-lyase (adding water;L-threonine-forming) | H2O, water + O-Phosphohomoserine + 3.77722 prot_G00085 -> Orthophosphate + L-Threonine | chloroplast | 4.2.3.1 | ATIshikawa_1G65160 | -
R00751: L-threonine acetaldehyde-lyase (glycine-forming) | L-Threonine + 0.44695 prot_standard -> Glycine + Acetaldehyde | chloroplast | 4.1.2.48, 4.1.2.5 | - | -
R00751_REV: L-threonine acetaldehyde-lyase (glycine-forming) (reversible) | Glycine + Acetaldehyde + 0.44695 prot_standard -> L-Threonine | chloroplast | 4.1.2.48, 4.1.2.5 | - | -
R00996: L-threonine ammonia-lyase (2-oxobutanoate-forming) | L-Threonine + 0.00838433 prot_G00657 -> 2-Oxobutanoate + Ammonia | chloroplast | 4.3.1.19 | ATIshikawa_3G18800 | -
R01466_EXP_2: O-phospho-L-homoserine phosphate-lyase (adding water;L-threonine-forming) | H2O, water + O-Phosphohomoserine + 3.82937 prot_G01152 -> Orthophosphate + L-Threonine | chloroplast | 4.2.3.1 | ATIshikawa_4G37410 | -
R02565: p-cumic alcohol:NAD+ oxidoreductase | H2O, water + Betaine aldehyde + NAD+ + 4.5 prot_Q9S795 -> NADH + 2 H+, proton + Betaine | chloroplast | 1.2.1.8 | At1g74920 | -
R07409: choline,reduced-ferredoxin:oxygen oxidoreductase | O2, oxygen + 2 H+, proton + Choline + 2 Reduced ferredoxin + 10158.4 prot_Q9SZR0 -> 2 H2O, water + 2 Oxidized ferredoxin + Betaine aldehyde | chloroplast | 1.14.15.7 | At4g29890 | -
R02566: p-cumic alcohol:NADP+ oxidoreductase | H2O, water + NADP+ + Betaine aldehyde + 4.5 prot_Q9S795 -> NADPH + 2 H+, proton + Betaine | chloroplast | 1.2.1.8 | At1g74920 | -
R00220: L-serine ammonia-lyase | Serine + 0.00838433 prot_G00657 -> Pyruvate + Ammonia | chloroplast | 4.3.1.19, 4.3.1.17 | ATIshikawa_3G18800 | -
R02722: L-serine hydro-lyase [adding 1-C-(indol-3-yl)glycerol 3-phosphate; L-tryptophan and glyceraldehyde-3-phosphate-forming] | Indoleglycerol phosphate + Serine + 127.782 prot_G00769 + 196.417 prot_G01503 -> H2O, water + L-Tryptophan + 2 H+, proton + Glyceraldehyde 3-phosphate | chloroplast | 4.2.1.20 | ATIshikawa_3G49860 and ATIshikawa_5G53400 | -
R02291: L-Aspartate-4-semialdehyde:NADP+ oxidoreductase (phosphorylating) | NADP+ + Orthophosphate + Aspartate 4-semialdehyde + 0.44695 prot_standard -> NADPH + H+, proton + Aspartyl-4-phosphate | chloroplast | 1.2.1.11 | - | -
R01775_EXP_2: L-homoserine:NADP+ oxidoreductase | NADP+ + Homoserine + 0.157261 prot_G00936 -> NADPH + H+, proton + Aspartate 4-semialdehyde | chloroplast | 1.1.1.3 | ATIshikawa_4G27230 | -
R04173_REV_EXP_1: 3-Phosphoserine:2-oxoglutarate aminotransferase (reversible) | Glutamate + 3-Phosphohydroxypyruvate + 0.748527 prot_G00541 -> alpha-Ketoglutarate, 2-Oxoglutarate + O-Phosphoserine | chloroplast | 2.6.1.52 | ATIshikawa_2G17880 | -
R04173_EXP_1: 3-Phosphoserine:2-oxoglutarate aminotransferase | alpha-Ketoglutarate, 2-Oxoglutarate + O-Phosphoserine + 0.748527 prot_G00541 -> Glutamate + 3-Phosphohydroxypyruvate | chloroplast | 2.6.1.52 | ATIshikawa_2G17880 | -
R04173_REV_EXP_2: 3-Phosphoserine:2-oxoglutarate aminotransferase (reversible) | Glutamate + 3-Phosphohydroxypyruvate + 0.758124 prot_G00980 -> alpha-Ketoglutarate, 2-Oxoglutarate + O-Phosphoserine | chloroplast | 2.6.1.52 | ATIshikawa_4G43150 | -
R04173_EXP_2: 3-Phosphoserine:2-oxoglutarate aminotransferase | alpha-Ketoglutarate, 2-Oxoglutarate + O-Phosphoserine + 0.758124 prot_G00980 -> Glutamate + 3-Phosphohydroxypyruvate | chloroplast | 2.6.1.52 | ATIshikawa_4G43150 | -
R01518_REV_EXP_1: D-phosphoglycerate 2,3-phosphomutase (reversible) | 3-Phosphoglycerate + 0.0163716 prot_G00325 -> 2-Phosphoglycerate | chloroplast | 5.4.2.11, 5.4.2.12 | ATIshikawa_1G30610 | -
R01518_EXP_1: D-phosphoglycerate 2,3-phosphomutase | 2-Phosphoglycerate + 0.00271155 prot_G00325 -> 3-Phosphoglycerate | chloroplast | 5.4.2.11, 5.4.2.12 | ATIshikawa_1G30610 | -
R01518_REV_EXP_2: D-phosphoglycerate 2,3-phosphomutase (reversible) | 3-Phosphoglycerate + 0.016358 prot_G00001 -> 2-Phosphoglycerate | chloroplast | 5.4.2.11, 5.4.2.12 | ATIshikawa_1G70070 | -
R01518_EXP_2: D-phosphoglycerate 2,3-phosphomutase | 2-Phosphoglycerate + 0.00270929 prot_G00001 -> 3-Phosphoglycerate | chloroplast | 5.4.2.11, 5.4.2.12 | ATIshikawa_1G70070 | -
R01388: D-glycerate:NAD+ 2-oxidoreductase | NADH + Hydroxypyruvate + 0.44695 prot_standard -> Glycerate + NAD+ | chloroplast | 1.1.1.26, 1.1.1.29, 1.1.1.81 | - | -
R01392: D-glycerate:NADP+ 2-oxidoreductase | NADPH + Hydroxypyruvate + 0.161457 prot_F4I907 -> NADP+ + Glycerate | chloroplast | 1.1.1.79, 1.1.1.81 | At1g17650 | -
R00480_EXP_2: ATP:L-aspartate 4-phosphotransferase | Adenosine 5-triphosphate + Aspartate + 42.631 prot_G00641 -> Adenosine 5-diphosphate + Aspartyl-4-phosphate | chloroplast | 2.7.2.4 | ATIshikawa_3G11090 | -
R00480_EXP_3: ATP:L-aspartate 4-phosphotransferase | Adenosine 5-triphosphate + Aspartate + 69.8065 prot_G00936 -> Adenosine 5-diphosphate + Aspartyl-4-phosphate | chloroplast | 2.7.2.4 | ATIshikawa_4G27230 | -
R00480_EXP_4: ATP:L-aspartate 4-phosphotransferase | Adenosine 5-triphosphate + Aspartate + 43.3834 prot_G01502 -> Adenosine 5-diphosphate + Aspartyl-4-phosphate | chloroplast | 2.7.2.4 | ATIshikawa_5G21040 | -
R08557: choline dehydrogenase | Choline + NAD+ + 0.44695 prot_standard -> NADH + H+, proton + Betaine aldehyde | chloroplast | 1.1.1.1 | - | -

Genes: ATIshikawa_2G17550, ATIshikawa_3G18800, ATIshikawa_1G38020, ATIshikawa_3G11090, ATIshikawa_4G27230, ATIshikawa_5G21040, At1g17650, ATIshikawa_1G65160, ATIshikawa_4G37410, ATIshikawa_1G26550, ATIshikawa_3G28670, ATIshikawa_4G41740, ATIshikawa_1G30610, ATIshikawa_1G70070, At1g74920, ATIshikawa_3G49860, ATIshikawa_5G53400, ATIshikawa_2G17880, ATIshikawa_4G43150, At4g29890